polyphosphate metabolism in an organism or community that the file does not name
Subsystem of C_symbiosum (DriesClose/Validation-PaRMMoSaHN), a genome-scale metabolic model of an organism or community that the file does not name. It holds 3 reactions and 1 gene.

reaction | equation | compartment | EC | gene rule | PMID
rxn00104_c0: polyphosphate kinase | PPi + ATP <=> ADP + Triphosphate | cytosol | 2.7.4.1 | NOEMGP_08735 | -
rxn02449_c0: Guanosine 3'-diphosphate 5'-triphosphate 5'-phosphohydrolase | H2O + Guanosine 5'-triphosphate,3'-diphosphate => Phosphate + H+ + Guanosine 3',5'-bis(diphosphate) | cytosol | 3.6.1.40 | - | -
rxn09176_c0: polyphosphate kinase | Phosphate + ATP => PPi + ADP | cytosol | 2.7.4.1 | NOEMGP_08735 | -